iCN718 strain model 1096997.4: Thiamine metabolism
Organism: Acinetobacter baumannii strain 1096997.4
9 reactions and 8 genes.

1. Thiaminase, EC 3.5.99.2
   H2O + Thiamin ⇌ 4-Amino-5-hydroxymethyl-2-methylpyrimidine + 4-Methyl-5-(2-hydroxyethyl)-thiazole + H+  (cytosol)
   Genes: ABAYE0200

2. Hydroxymethylpyrimidine kinase (ATP), EC 2.7.1.49
   4-Amino-5-hydroxymethyl-2-methylpyrimidine + ATP C10H12N5O13P3 → 4-Amino-2-methyl-5-phosphomethylpyrimidine + ADP C10H12N5O10P2 + H+  (cytosol)
   Genes: ABAYE2989

3. Phosphomethylpyrimidine kinase, EC 2.7.4.7
   4-Amino-2-methyl-5-phosphomethylpyrimidine + ATP C10H12N5O13P3 → 2-Methyl-4-amino-5-hydroxymethylpyrimidine diphosphate + ADP C10H12N5O10P2  (cytosol)
   Genes: ABAYE2989

4. Thiamine-phosphate diphosphorylase, EC 2.5.1.3
   2-Methyl-4-amino-5-hydroxymethylpyrimidine diphosphate + 4-Methyl-5-(2-phosphoethyl)-thiazole + H+ → Diphosphate + Thiamin monophosphate  (cytosol)
   Genes: ABAYE1010

5. Thiamine-phosphate kinase, EC 2.7.4.16
   ATP C10H12N5O13P3 + Thiamin monophosphate → ADP C10H12N5O10P2 + Thiamine diphosphate  (cytosol)
   Genes: ABAYE0093

6. Thiamin pyrophosphatase, EC 3.6.1, 3.6.1.-, 3.6.1.15
   H2O + Thiamine diphosphate ⇌ H+ + Phosphate + Thiamin monophosphate  (cytosol)
   Genes: ABAYE3296

7. Hydroxyethylthiazole kinase, EC 2.7.1.50
   4-Methyl-5-(2-hydroxyethyl)-thiazole + ATP C10H12N5O13P3 ⇌ 4-Methyl-5-(2-phosphoethyl)-thiazole + ADP C10H12N5O10P2 + H+  (cytosol)
   Genes: ABAYE1466

8. TBT
   5-amino-1-(5-phospho-D-ribosyl)imidazole → 4-Amino-5-hydroxymethyl-2-methylpyrimidine  (cytosol)
   Genes: ABAYE3518

9. DAAO
   Glycine ⇌ Iminoglycine  (cytosol)
   Genes: ABAYE2910

Genes: ABAYE2989, ABAYE1010, ABAYE0093, ABAYE1466, ABAYE0200, ABAYE3296, ABAYE3518, ABAYE2910